One subsystem of Path2Models BMID000000142153, a genome-scale metabolic model of Felis catus: 70 reactions and 45 genes.
The model assigns no subsystems; reactions are grouped by the KEGG pathway of their KEGG reaction, so a group may be only a fragment of its pathway. Arrows are two-way because the pipeline did not curate directions.

1. 2-bromoacetaldehyde:glutathione S-(formylmethyl)transferase, EC 2.5.1.18
   H(+) + bromide + S-(Formylmethyl)glutathione <-> glutathione + 2-Bromoacetaldehyde  (intracellular)
   Genes: GSTM3 or MGST3 or GSTP1 or LOC101083114 or LOC101083370 or LOC101084793 or GSTA4 or GSTK1 or GSTO2 or MGST2 or LOC101092550 or LOC101096317 or GSTO1 or MGST1 or LOC101100824

2. 1,2-dibromoethane,NADPH:oxygen oxidoreductase (RH-hydroxylating or -epoxidizing), EC 1.14.14.1
   H(+) + H2O + NADP(+) + 2-Bromoacetaldehyde + bromide <-> H(+) + dioxygen + NADPH + 1,2-dibromoethane  (intracellular)
   Genes: CYP2E1

3. 1,2-dibromoethane:glutathione ethylenetransferase (episulfonium-forming), EC 2.5.1.18
   2 H(+) + 2 bromide + Glutathione episulfonium ion <-> H(+) + glutathione + 1,2-dibromoethane  (intracellular)
   Genes: GSTM3 or MGST3 or GSTP1 or LOC101083114 or LOC101083370 or LOC101084793 or GSTA4 or GSTK1 or GSTO2 or MGST2 or LOC101092550 or LOC101096317 or GSTO1 or MGST1 or LOC101100824

4. trichloroethene:glutathione S-(1,2-dichlorovinyl)transferase, EC 2.5.1.18
   H(+) + Cl(-) + DCVG <-> trichloroethene + glutathione  (intracellular)
   Genes: GSTM3 or MGST3 or GSTP1 or LOC101083114 or LOC101083370 or LOC101084793 or GSTA4 or GSTK1 or GSTO2 or MGST2 or LOC101092550 or LOC101096317 or GSTO1 or MGST1 or LOC101100824

5. trichloroethene, NADPH:oxygen oxidoreductase (RH-hydroxylating or -epoxidizing), EC 1.14.14.1
   H2O + NADP(+) + trichloroacetaldehyde <-> H(+) + trichloroethene + dioxygen + NADPH  (intracellular)
   Genes: CYP2F1 or CYP2E1

6. trichloroethene, NADPH:oxygen oxidoreductase (RH-hydroxylating or -epoxidizing), EC 1.14.13.25, 1.14.14.1
   H2O + trichloroepoxyethane + NADP(+) <-> H(+) + trichloroethene + dioxygen + NADPH  (intracellular)
   Genes: CYP2F1 or CYP2E1

7. Trichloroethanol, NADPH:oxygen oxidoreductase (RH-hydroxylating or -epoxidizing), EC 1.14.14.1
   2 H(+) + H2O + trichloroacetate + NADP(+) <-> 2,2,2-trichloroethanol + dioxygen + NADPH  (intracellular)
   Genes: CYP2F1 or CYP2E1

8. UDP-glucuronate beta-D-glucuronosyltransferase, EC 2.4.1.17
   H(+) + UDP + Urochloralic acid <-> 2,2,2-trichloroethanol + UDP-alpha-D-glucuronate(3-)  (intracellular)
   Genes: LOC101087059 or LOC101087662 or LOC101098790 or UGT1A1 or UGT1A3

9. trichloroethanol:NAD+ oxidoreductase, EC 1.1.1.1
   H2O + 2,2,2-trichloroethanol + NAD(+) <-> H(+) + NADH(2-) + chloral hydrate  (intracellular)
   Genes: LOC101100387 or ADH4 or ADH5

10. Chloral:NAD(P)+ oxidoreductase, EC 1.2.1.5
   H(+) + H(+) + NADH(2-) + trichloroacetate <-> chloral hydrate + NAD(+)  (intracellular)
   Genes: ALDH1A3 or ALDH3B1 or ALDH3A1

11. R09426, EC 2.4.1.17
   H(+) + 4-(Methylnitrosamino)-1-(3-pyridyl)-1-butanol glucuronide + UDP <-> 4-(Methylnitrosamino)-1-(3-pyridyl)-1-butanol + UDP-alpha-D-glucuronate(3-)  (intracellular)
   Genes: LOC101087059 or LOC101087662 or LOC101098790 or UGT1A1 or UGT1A3

12. carbonyl reductase, EC 1.1.1.146, 1.1.1.184, 1.3.1.20
   H(+) + 4-(N-nitrosomethylamino)-1-(3-pyridyl)butan-1-one + NADPH <-> 4-(Methylnitrosamino)-1-(3-pyridyl)-1-butanol + NADP(+)  (intracellular)
   Genes: HSD11B1 or CBR3 or LOC101083875 or LOC101084134 or CBR2 or 101091614

13. R09427, EC 2.4.1.17
   UDP + NNAL-N-glucuronide <-> 4-(Methylnitrosamino)-1-(3-pyridyl)-1-butanol + UDP-alpha-D-glucuronate(3-)  (intracellular)
   Genes: LOC101087059 or LOC101087662 or LOC101098790 or UGT1A1 or UGT1A3

14. R09424
   H2O + NADP(+) + 1-(Methylnitrosoamino)-4-(3-pyridinyl)-1,4-butanediol <-> H(+) + dioxygen + 4-(Methylnitrosamino)-1-(3-pyridyl)-1-butanol + NADPH  (intracellular)
   Genes: CYP2A13

15. R09425
   H(+) + dioxygen + 4-(Methylnitrosamino)-1-(3-pyridyl)-1-butanol + NADPH <-> alpha-[3-[(Hydroxymethyl)nitrosoamino]propyl]-3-pyridinemethanol + H2O + NADP(+)  (intracellular)
   Genes: CYP2A13

16. 1,1-dichloroethylene, NADPH:oxygen oxidoreductase (RH-hydroxylating or -epoxidizing), EC 1.14.14.1
   H2O + NADP(+) + 1,1-Dichloroethylene epoxide <-> H(+) + dioxygen + 1,1-dichloroethene + NADPH  (intracellular)
   Genes: CYP2F1 or CYP2E1

17. 1,1-dichloroethylene, NADPH:oxygen oxidoreductase (RH-hydroxylating or -epoxidizing), EC 1.14.14.1
   H2O + NADP(+) + 2,2-Dichloroacetaldehyde <-> H(+) + dioxygen + 1,1-dichloroethene + NADPH  (intracellular)
   Genes: CYP2F1 or CYP2E1

18. 1,1-dichloroethylene, NADPH:oxygen oxidoreductase (RH-hydroxylating or -epoxidizing), EC 1.14.14.1
   H2O + NADP(+) + Chloroacetyl chloride <-> H(+) + dioxygen + 1,1-dichloroethene + NADPH  (intracellular)
   Genes: CYP2F1 or CYP2E1

19. 4-bromophenol, NADPH:oxygen oxidoreductase (RH-hydroxylating or -epoxidizing), EC 1.14.14.1
   H(+) + H2O + NADP(+) + 4-Bromophenol-2,3-epoxide <-> H(+) + dioxygen + NADPH + 4-Bromophenol  (intracellular)
   Genes: CYP2E1

20. bromobenzene, NADPH:oxygen oxidoreductase (RH-hydroxylating or -epoxidizing), EC 1.14.14.1
   H2O + Bromobenzene-3,4-oxide + NADP(+) <-> H(+) + dioxygen + NADPH + bromobenzene  (intracellular)
   Genes: CYP2E1

21. bromobenzene, NADPH:oxygen oxidoreductase (RH-hydroxylating or -epoxidizing), EC 1.14.14.1
   H2O + Bromobenzene-2,3-oxide + NADP(+) <-> H(+) + dioxygen + NADPH + bromobenzene  (intracellular)
   Genes: CYP2E1

22. 1-nitronaphthalene, NADPH:oxygen oxidoreductase (RH-hydroxylating or -epoxidizing), EC 1.14.14.1
   H2O + 1-Nitronaphthalene-5,6-oxide + NADP(+) <-> H(+) + dioxygen + 1-nitronaphthalene + NADPH  (intracellular)
   Genes: CYP2F1 or CYP2E1 or CYP1A2 or CYP1A1

23. 1-nitronaphthalene, NADPH:oxygen oxidoreductase (RH-hydroxylating or -epoxidizing), EC 1.14.14.1
   H2O + NADP(+) + 1-Nitronaphthalene-7,8-oxide <-> H(+) + dioxygen + 1-nitronaphthalene + NADPH  (intracellular)
   Genes: CYP2F1 or CYP2E1 or CYP1A2 or CYP1A1

24. R09405, EC 1.14.14.1
   H(+) + aflatoxin B1 + dioxygen + NADPH <-> Aflatoxin M1 + H2O + NADP(+)  (intracellular)
   Genes: CYP1A2

25. R09406, EC 1.14.14.1
   H(+) + Aflatoxin M1 + dioxygen + NADPH <-> Aflatoxin-M1-8,9-epoxide + H2O + NADP(+)  (intracellular)
   Genes: CYP2A13

26. R09404, EC 1.14.14.1
   H(+) + aflatoxin B1 + dioxygen + NADPH <-> Aflatoxin Q1 + H2O + NADP(+)  (intracellular)
   Genes: CYP3A132 or CYP3A131

27. R09407, EC 1.14.14.1
   H(+) + aflatoxin B1 + dioxygen + NADPH <-> Aflatoxin B1-endo-8,9-epoxide + H2O + NADP(+)  (intracellular)
   Genes: CYP1A2

28. R09408, EC 1.14.14.1
   H2O + NADP(+) + aflatoxin B1 exo-8,9-epoxide <-> H(+) + aflatoxin B1 + dioxygen + NADPH  (intracellular)
   Genes: CYP3A132 or CYP3A131 or CYP2A13 or CYP1A2

29. benzo[a]pyrene-7,8-diol, NADPH:oxygen oxidoreductase (RH-hydroxylating or -epoxidizing), EC 1.14.14.1
   H(+) + dioxygen + Benzo[a]pyrene-7,8-diol + NADPH <-> benzo[a]pyrene diol epoxide I + H2O + NADP(+)  (intracellular)
   Genes: CYP3A132 or CYP3A131 or CYP2C41 or LOC101089804 or CYP1A1

30. 9-hydroxybenzo[a]pyrene, NADPH:oxygen oxidoreductase (RH-hydroxylating or -epoxidizing), EC 1.14.14.1
   H(+) + dioxygen + NADPH + 9-Hydroxybenzo[a]pyrene <-> 9-Hydroxybenzo[a]pyrene-4,5-oxide + H2O + NADP(+)  (intracellular)
   Genes: CYP3A132 or CYP3A131 or CYP2C41 or LOC101089804 or CYP1A1

31. Benzpyrene, NADPH:oxygen oxidoreductase (RH-hydroxylating or -epoxidizing), EC 1.14.14.1
   H2O + NADP(+) + Benzo[a]pyrene-9,10-oxide <-> H(+) + benzo[a]pyrene + dioxygen + NADPH  (intracellular)
   Genes: CYP3A132 or CYP3A131 or CYP2C41 or LOC101089804 or CYP1A1

32. Benzpyrene,NADPH:oxygen oxidoreductase (RH-hydroxylating or -epoxidizing), EC 1.14.14.1
   H2O + NADP(+) + Benzo[a]pyrene-7,8-oxide <-> H(+) + benzo[a]pyrene + dioxygen + NADPH  (intracellular)
   Genes: CYP3A132 or CYP3A131 or CYP2C41 or LOC101089804 or CYP1A1

33. Benzpyrene,NADPH:oxygen oxidoreductase (RH-hydroxylating or -epoxidizing), EC 1.14.14.1
   H2O + NADP(+) + Benzo[a]pyrene-4,5-oxide <-> H(+) + benzo[a]pyrene + dioxygen + NADPH  (intracellular)
   Genes: CYP3A132 or CYP3A131 or CYP2C41 or LOC101089804 or CYP1A1

34. R09441, EC 1.14.14.1
   H(+) + dioxygen + NADPH + 7,12-dimethyltetraphene <-> 7-Hydroxymethyl-12-methylbenz[a]anthracene + H2O + NADP(+)  (intracellular)
   Genes: CYP1A1

35. R09442, EC 1.14.14.1
   H(+) + dioxygen + NADPH + 7,12-dimethyltetraphene <-> 7,12-Dimethylbenz[a]anthracene 5,6-oxide + H2O + NADP(+)  (intracellular)
   Genes: CYP1A1

36. microsomal epoxide hydrolase, EC 3.3.2.9
   7,12-Dimethylbenz[a]anthracene 5,6-oxide + H2O <-> trans-5,6-Dihydro-5,6-dihydroxy-7,12-dimethylbenz[a]anthracene  (intracellular)
   Genes: EPHX1

37. R09418, EC 1.14.14.1
   H(+) + trans-3,4-Dihydro-3,4-dihydroxy-7,12-dimethylbenz[a]anthracene + dioxygen + NADPH <-> (1aalpha,2beta,3alpha,11calpha)-1a,2,3,11c-Tetrahydro-6,11-dimethylbenzo[6,7]phenanthro[3,4-b]oxirene-2,3-diol + H2O + NADP(+)  (intracellular)
   Genes: CYP1A1

38. 1,2-Dihydronaphthalene-1,2-diol dehydrogenase, EC 1.3.1.20
   H(+) + NADPH + naphthalene-1,2-diol <-> (1R,2S)-1,2-dihydronaphthalene-1,2-diol + NADP(+)  (intracellular)
   Genes: DHDH

39. (1R,2S)-naphthalene 1,2-oxide hydrolase, EC 3.3.2.9
   H2O + (1R,2S)-naphthalene 1,2-oxide <-> (1R,2S)-1,2-dihydronaphthalene-1,2-diol  (intracellular)
   Genes: EPHX1

40. (1S,2R)-naphthalene 1,2-oxide hydrolase, EC 3.3.2.9
   H2O + (1S,2R)-Naphthalene 1,2-oxide <-> (1R,2S)-1,2-dihydronaphthalene-1,2-diol  (intracellular)
   Genes: EPHX1

41. naphthalene, NADPH:oxygen oxidoreductase (RH-hydroxylating or -epoxidizing), EC 1.14.14.1
   H2O + (1R,2S)-naphthalene 1,2-oxide + NADP(+) <-> H(+) + naphthalene + dioxygen + NADPH  (intracellular)
   Genes: CYP2F1 or CYP2E1 or CYP1A2 or CYP1A1

42. Naphthalene, NADPH:oxygen oxidoreductase (RH-hydroxylating or -epoxidizing), EC 1.14.14.1
   H2O + (1S,2R)-Naphthalene 1,2-oxide + NADP(+) <-> H(+) + naphthalene + dioxygen + NADPH  (intracellular)
   Genes: CYP2F1 or CYP2E1 or CYP1A2 or CYP1A1

43. R09421, EC 1.14.14.1
   H(+) + dioxygen + 4-(N-nitrosomethylamino)-1-(3-pyridyl)butan-1-one + NADPH <-> 4-[(Hydroxymethyl)nitrosoamino]-1-(3-pyridinyl)-1-butanone + H2O + NADP(+)  (intracellular)
   Genes: CYP2D6 or CYP2A13 or CYP2E1

44. R09423
   H(+) + dioxygen + 4-(N-nitrosomethylamino)-1-(3-pyridyl)butan-1-one + NADPH <-> 4-Hydroxy-4-(methylnitrosoamino)-1-(3-pyridinyl)-1-butanone + H2O + NADP(+)  (intracellular)
   Genes: CYP2D6 or CYP2A13 or CYP2E1

45. 2,3-dihydro-2-S-glutathionyl-3-hydroxy bromobenzene glutathione-lyase (epoxide-forming), EC 2.5.1.18
   Bromobenzene-2,3-oxide + glutathione <-> 2,3-Dihydro-2-S-glutathionyl-3-hydroxy bromobenzene  (intracellular)
   Genes: GSTM3 or MGST3 or GSTP1 or LOC101083114 or LOC101083370 or LOC101084793 or GSTA4 or GSTK1 or GSTO2 or MGST2 or LOC101092550 or LOC101096317 or GSTO1 or MGST1 or LOC101100824

46. 1,1-dichloroethylene-epoxide:glutathione S-(chloroepoxyethyl)transferase [2-(S-glutathionyl)acetyl-chloride-forming], EC 2.5.1.18
   H(+) + Cl(-) + 2-(S-Glutathionyl)acetyl chloride <-> glutathione + 1,1-Dichloroethylene epoxide  (intracellular)
   Genes: GSTM3 or MGST3 or GSTP1 or LOC101083114 or LOC101083370 or LOC101084793 or GSTA4 or GSTK1 or GSTO2 or MGST2 or LOC101092550 or LOC101096317 or GSTO1 or MGST1 or LOC101100824

47. S-(2,2-dichloro-1-hydroxy)ethyl-glutathione 2,2-dichloroacetaldehyde-lyase (glutathione-forming), EC 2.5.1.18
   2,2-Dichloroacetaldehyde + glutathione <-> S-(2,2-Dichloro-1-hydroxy)ethyl glutathione  (intracellular)
   Genes: GSTM3 or MGST3 or GSTP1 or LOC101083114 or LOC101083370 or LOC101084793 or GSTA4 or GSTK1 or GSTO2 or MGST2 or LOC101092550 or LOC101096317 or GSTO1 or MGST1 or LOC101100824

48. chloroacetyl-chloride:glutathione S-chloroacetyltransferase, EC 2.5.1.18
   H(+) + Cl(-) + S-(2-Chloroacetyl)glutathione <-> Chloroacetyl chloride + glutathione  (intracellular)
   Genes: GSTM3 or MGST3 or GSTP1 or LOC101083114 or LOC101083370 or LOC101084793 or GSTA4 or GSTK1 or GSTO2 or MGST2 or LOC101092550 or LOC101096317 or GSTO1 or MGST1 or LOC101100824

49. 2-(S-glutathionyl)acetyl-chloride:glutathione 2-(S-glutathionyl)acetyltransferase, EC 2.5.1.18
   H(+) + Cl(-) + 2-(S-Glutathionyl)acetyl glutathione <-> glutathione + 2-(S-Glutathionyl)acetyl chloride  (intracellular)
   Genes: GSTM3 or MGST3 or GSTP1 or LOC101083114 or LOC101083370 or LOC101084793 or GSTA4 or GSTK1 or GSTO2 or MGST2 or LOC101092550 or LOC101096317 or GSTO1 or MGST1 or LOC101100824

50. 3,4-dihydro-3-hydroxy-4-S-glutathionyl bromobenzene glutathione-lyase (epoxide-forming), EC 2.5.1.18
   Bromobenzene-3,4-oxide + glutathione <-> 3,4-Dihydro-3-hydroxy-4-S-glutathionyl bromobenzene  (intracellular)
   Genes: GSTM3 or MGST3 or GSTP1 or LOC101083114 or LOC101083370 or LOC101084793 or GSTA4 or GSTK1 or GSTO2 or MGST2 or LOC101092550 or LOC101096317 or GSTO1 or MGST1 or LOC101100824

51. 1-nitro-7-glutathionyl-8-hydroxy-7,8-dihydronaphthalene glutathione-lyase (epoxide-forming), EC 2.5.1.18
   1-Nitronaphthalene-7,8-oxide + glutathione <-> 1-Nitro-7-glutathionyl-8-hydroxy-7,8-dihydronaphthalene  (intracellular)
   Genes: GSTM3 or MGST3 or GSTP1 or LOC101083114 or LOC101083370 or LOC101084793 or GSTA4 or GSTK1 or GSTO2 or MGST2 or LOC101092550 or LOC101096317 or GSTO1 or MGST1 or LOC101100824

52. 1-nitro-7-hydroxy-8-glutathionyl-7,8-dihydronaphthalene glutathione-lyase (epoxide-forming), EC 2.5.1.18
   1-Nitronaphthalene-7,8-oxide + glutathione <-> 1-Nitro-7-hydroxy-8-glutathionyl-7,8-dihydronaphthalene  (intracellular)
   Genes: GSTM3 or MGST3 or GSTP1 or LOC101083114 or LOC101083370 or LOC101084793 or GSTA4 or GSTK1 or GSTO2 or MGST2 or LOC101092550 or LOC101096317 or GSTO1 or MGST1 or LOC101100824

53. 1-nitro-5-hydroxy-6-glutathionyl-5,6-dihydronaphthalene glutathione-lyase (epoxide-forming), EC 2.5.1.18
   1-Nitronaphthalene-5,6-oxide + glutathione <-> 1-Nitro-5-hydroxy-6-glutathionyl-5,6-dihydronaphthalene  (intracellular)
   Genes: GSTM3 or MGST3 or GSTP1 or LOC101083114 or LOC101083370 or LOC101084793 or GSTA4 or GSTK1 or GSTO2 or MGST2 or LOC101092550 or LOC101096317 or GSTO1 or MGST1 or LOC101100824

54. 1-nitro-5-glutathionyl-6-hydroxy-5,6-dihydronaphthalene glutathione-lyase (epoxide-forming), EC 2.5.1.18
   1-Nitronaphthalene-5,6-oxide + glutathione <-> 1-Nitro-5-glutathionyl-6-hydroxy-5,6-dihydronaphthalene  (intracellular)
   Genes: GSTM3 or MGST3 or GSTP1 or LOC101083114 or LOC101083370 or LOC101084793 or GSTA4 or GSTK1 or GSTO2 or MGST2 or LOC101092550 or LOC101096317 or GSTO1 or MGST1 or LOC101100824

55. glutathione-S-transferase, EC 2.5.1.18
   glutathione + aflatoxin B1 exo-8,9-epoxide <-> Aflatoxin B1exo-8,9-epoxide-GSH  (intracellular)
   Genes: GSTM3 or MGST3 or GSTP1 or LOC101083114 or LOC101083370 or LOC101084793 or GSTA4 or GSTK1 or GSTO2 or MGST2 or LOC101092550 or LOC101096317 or GSTO1 or MGST1 or LOC101100824

56. 7,8-dihydro-7-hydroxy-8-S-glutathionyl-benzo[a]pyrene hydrolase, EC 2.5.1.18
   H2O + 7,8-Dihydro-7-hydroxy-8-S-glutathionyl-benzo[a]pyrene <-> Benzo[a]pyrene-7,8-diol + glutathione  (intracellular)
   Genes: GSTM3 or MGST3 or GSTP1 or LOC101083114 or LOC101083370 or LOC101084793 or GSTA4 or GSTK1 or GSTO2 or MGST2 or LOC101092550 or LOC101096317 or GSTO1 or MGST1 or LOC101100824

57. benzo[a]pyrene-7,8-oxide hydrolase, EC 3.3.2.9
   H2O + Benzo[a]pyrene-7,8-oxide <-> Benzo[a]pyrene-7,8-diol  (intracellular)
   Genes: EPHX1

58. 4,5-dihydro-4-hydroxy-5-S-glutathionyl-benzo[a]pyrene glutathione-lyase (epoxide-forming), EC 2.5.1.18
   glutathione + Benzo[a]pyrene-4,5-oxide <-> 4,5-Dihydro-4-hydroxy-5-S-glutathionyl-benzo[a]pyrene  (intracellular)
   Genes: GSTM3 or MGST3 or GSTP1 or LOC101083114 or LOC101083370 or LOC101084793 or GSTA4 or GSTK1 or GSTO2 or MGST2 or LOC101092550 or LOC101096317 or GSTO1 or MGST1 or LOC101100824

59. (1S)-hydroxy-(2S)-glutathionyl-1,2-dihydronaphthalene glutathione-lyase (epoxide-forming), EC 2.5.1.18
   (1S,2R)-Naphthalene 1,2-oxide + glutathione <-> (1S)-Hydroxy-(2S)-glutathionyl-1,2-dihydronaphthalene  (intracellular)
   Genes: GSTM3 or MGST3 or GSTP1 or LOC101083114 or LOC101083370 or LOC101084793 or GSTA4 or GSTK1 or GSTO2 or MGST2 or LOC101092550 or LOC101096317 or GSTO1 or MGST1 or LOC101100824

60. (1R)-glutathionyl-(2R)-hydroxy-1,2-dihydronaphthalene glutathione-lyase (epoxide-forming), EC 2.5.1.18
   (1S,2R)-Naphthalene 1,2-oxide + glutathione <-> (1R)-Glutathionyl-(2R)-hydroxy-1,2-dihydronaphthalene  (intracellular)
   Genes: GSTM3 or MGST3 or GSTP1 or LOC101083114 or LOC101083370 or LOC101084793 or GSTA4 or GSTK1 or GSTO2 or MGST2 or LOC101092550 or LOC101096317 or GSTO1 or MGST1 or LOC101100824

61. (1R)-hydroxy-(2R)-glutathionyl-1,2-dihydronaphthalene glutathione-lyase (epoxide-forming), EC 2.5.1.18
   (1R,2S)-naphthalene 1,2-oxide + glutathione <-> (1R)-Hydroxy-(2R)-glutathionyl-1,2-dihydronaphthalene  (intracellular)
   Genes: GSTM3 or MGST3 or GSTP1 or LOC101083114 or LOC101083370 or LOC101084793 or GSTA4 or GSTK1 or GSTO2 or MGST2 or LOC101092550 or LOC101096317 or GSTO1 or MGST1 or LOC101100824

62. bromobenzene-3,4-oxide hydrolase, EC 3.3.2.9
   H2O + Bromobenzene-3,4-oxide <-> Bromobenzene-3,4-dihydrodiol  (intracellular)
   Genes: EPHX1

63. bromobenzene-2,3-oxide hydrolase, EC 3.3.2.9
   H2O + Bromobenzene-2,3-oxide <-> Bromobenzene-2,3-dihydrodiol  (intracellular)
   Genes: EPHX1

64. 1-nitronaphthalene-5,6-oxide hydrolase, EC 3.3.2.9
   H2O + 1-Nitronaphthalene-5,6-oxide <-> 1-Nitro-5,6-dihydroxy-dihydronaphthalene  (intracellular)
   Genes: EPHX1

65. epoxide hydrolase, EC 3.3.2.9
   H2O + aflatoxin B1 exo-8,9-epoxide <-> aflatoxin B1 8,9-dihydrodiol  (intracellular)
   Genes: EPHX1

66. R09412
   Aflatoxin B1 dialdehyde <-> 1,2,3,4-Tetrahydro-alpha,7-dihydroxy-beta-(hydroxymethyl)-9-methoxy-3,4-dioxocyclopenta[c][1]benzopyran-6-propanal  (intracellular)
   Genes: LOC101089785

67. R09414
   6-[2,3-Dihydroxy-1-(hydroxymethyl)propyl]-1,2-dihydro-7-hydroxy-9-methoxy-cyclopenta[c][1]benzopyran-3,4-dione <-> 1,2,3,4-Tetrahydro-alpha,7-dihydroxy-beta-(hydroxymethyl)-9-methoxy-3,4-dioxocyclopenta[c][1]benzopyran-6-propanal  (intracellular)
   Genes: LOC101089785

68. R09413
   Aflatoxin B1 dialdehyde <-> alpha-(1,2-Dihydroxyethyl)-1,2,3,4-tetrahydro-7-hydroxy-9-methoxy-3,4-dioxocyclopenta[c][1]benzopyran-6-acetaldehyde  (intracellular)
   Genes: LOC101089785

69. R09415
   6-[2,3-Dihydroxy-1-(hydroxymethyl)propyl]-1,2-dihydro-7-hydroxy-9-methoxy-cyclopenta[c][1]benzopyran-3,4-dione <-> alpha-(1,2-Dihydroxyethyl)-1,2,3,4-tetrahydro-7-hydroxy-9-methoxy-3,4-dioxocyclopenta[c][1]benzopyran-6-acetaldehyde  (intracellular)
   Genes: LOC101089785

70. microsomal epoxide hydrolase, EC 3.3.2.9
   H2O + 1a,11b-Dihydro-4,9-dimethylbenz[a]anthra[3,4-b]oxirene <-> trans-3,4-Dihydro-3,4-dihydroxy-7,12-dimethylbenz[a]anthracene  (intracellular)
   Genes: EPHX1

Subsystem: Metabolism of xenobiotics by cytochrome P450